Arginine and proline metabolism in Clostridiales bacterium Marseille-P2986
Subsystem of 1852391.0 (lanl/friendlyNets), a genome-scale metabolic model of Clostridiales bacterium Marseille-P2986. It holds 5 reactions and 5 genes.
The model file names no subsystems; reactions are grouped by the subsystem or pathway that their identifiers have in BiGG, VMH, KEGG or MetaCyc, so a group may be only a fragment of its pathway.

- Acetyl-CoA + L-Glutamate → N-Acetyl-L-glutamate + CoA + H+ in the cytosol. Acetyl-CoA:L-glutamate N-acetyltransferase (EC 2.3.1.1), encoded by MCX7950418.1 or MCX7950421.1.
- H2O + L-Arginine → Citrulline + NH3 in the cytosol. L-Arginine iminohydrolase (EC 3.5.3.6), encoded by MCX7951881.1.
- H2O + L-Arginine → Ornithine + Urea in the cytosol. L-Arginine amidinohydrolase (EC 3.5.3.1), encoded by MCX7951057.1.
- Ornithine + Carbamoylphosphate → Phosphate + H+ + Citrulline in the cytosol. Carbamoyl-phosphate:L-ornithine carbamoyltransferase (EC 2.1.3.3), encoded by MCX7951880.1.
- L-Glutamate5-semialdehyde → 1-Pyrroline-5-carboxylate + H2O + H+ in the cytosol. L-glutamate 5-semialdehyde dehydratase (spontaneous), no gene assigned.

Genes: MCX7950418.1, MCX7950421.1, MCX7951881.1, MCX7951057.1, MCX7951880.1